One subsystem of Serinicoccus-marinus (paromita98/RECONSTRUCTION-OF-GENOME-SCALE-METABOLIC-MODEL), a genome-scale metabolic model of Serinicoccus marinus: 13 reactions and 3 genes.

- H2O + H+ + Adenosine => NH3 + Inosine in the cytosol. Adenosine aminohydrolase (EC 3.5.4.4), encoded by NZ_CP043808_1_2291045_2289915.
- Phosphate + Inosine <=> Ribose 1-phosphate + HYXN in the cytosol. inosine:phosphate alpha-D-ribosyltransferase (EC 2.4.2.1), encoded by NZ_CP043808_1_244614_243925.
- Phosphate + Deoxyinosine <=> HYXN + deoxyribose-1-phosphate in the cytosol. Deoxyinosine:orthophosphate ribosyltransferase (EC 2.4.2.2, 2.4.2.4), encoded by NZ_CP043808_1_2293569_2292340 or NZ_CP043808_1_244614_243925.
- Phosphate + Deoxyguanosine <=> Guanine + deoxyribose-1-phosphate in the cytosol. Deoxyguanosine:orthophosphate ribosyltransferase (EC 2.4.2.2, 2.4.2.4), encoded by NZ_CP043808_1_2293569_2292340 or NZ_CP043808_1_244614_243925.
- Phosphate + Guanosine <=> Ribose 1-phosphate + Guanine in the cytosol. guanosine:phosphate alpha-D-ribosyltransferase (EC 2.4.2.1), encoded by NZ_CP043808_1_244614_243925.
- Phosphate + Adenosine <=> Adenine + Ribose 1-phosphate in the cytosol. Adenosine:phosphate alpha-D-ribosyltransferase (EC 2.4.2.1), encoded by NZ_CP043808_1_244614_243925.
- Phosphate + Deoxyadenosine <=> Adenine + deoxyribose-1-phosphate in the cytosol. Deoxyadenosine:orthophosphate ribosyltransferase (EC 2.4.2.1), encoded by NZ_CP043808_1_244614_243925.
- Phosphate + Deoxyuridine <=> Uracil + deoxyribose-1-phosphate in the cytosol. deoxyuridine:orthophosphate 2-deoxy-D-ribosyltransferase (EC 2.4.2.2, 2.4.2.4), encoded by NZ_CP043808_1_2293569_2292340 or NZ_CP043808_1_244614_243925.
- Phosphate + Nebularine <=> Ribose 1-phosphate + Purine in the cytosol. purine-nucleoside:phosphate ribosyltransferase (EC 2.4.2.1), encoded by NZ_CP043808_1_244614_243925.
- Phosphate + N-Ribosylnicotinamide => H+ + Nicotinamide + Ribose 1-phosphate in the cytosol. N-Ribosylnicotinamide:orthophosphate ribosyltransferase (EC 2.4.2.1), encoded by NZ_CP043808_1_244614_243925.
- Phosphate + Nicotinate D-ribonucleoside => H+ + Ribose 1-phosphate + Niacin in the cytosol. Nicotinate D-ribonucleoside:orthophosphate ribosyltransferase (EC 2.4.2.1), encoded by NZ_CP043808_1_244614_243925.
- Phosphate + Xanthosine => Ribose 1-phosphate + XAN in the cytosol. Xanthosine:orthophosphate ribosyltransferase (EC 2.4.2.1), encoded by NZ_CP043808_1_244614_243925.
- H2O + H+ + Deoxyadenosine => NH3 + Deoxyinosine in the cytosol. Deoxyadenosine aminohydrolase (EC 3.5.4.4), encoded by NZ_CP043808_1_2291045_2289915.

Genes: NZ_CP043808_1_2291045_2289915, NZ_CP043808_1_244614_243925, NZ_CP043808_1_2293569_2292340

Subsystem: purine deoxyribonucleosides degradation I